Valine, leucine and isoleucine degradation in an organism or community that the file does not name
Subsystem of bin49.mdl (vicru93/Community-scale-metabolic-modelling-in-AD), a genome-scale metabolic model of an organism or community that the file does not name. It holds 13 reactions and 14 genes.
The model file names no subsystems; reactions are grouped by the subsystem or pathway that their identifiers have in BiGG, VMH, KEGG or MetaCyc, so a group may be only a fragment of its pathway.

reaction | equation | compartment | EC | gene rule | PMID
rxn01355_c0: Propanoyl-CoA:carbon-dioxide ligase (ADP-forming) | ATP + Propionyl-CoA + H2CO3 -> ADP + Phosphate + H+ + D-methylmalonyl-CoA | cytosol | 6.4.1.3 | bin49.fa_assembly.RAST.CDS.516 | -
rxn01996_c0: Methylmalonyl-CoA epimerase | L-methylmalonyl-CoA <-> D-methylmalonyl-CoA | cytosol | 5.1.99.1 | bin49.fa_assembly.RAST.CDS.1392 and bin49.fa_assembly.RAST.CDS.1392_mRNA | -
rxn01575_c0: L-Isoleucine:2-oxoglutarate aminotransferase | 2-Oxoglutarate + L-Isoleucine <-> L-Glutamate + 3MOP | cytosol | 2.6.1.42 | bin49.fa_assembly.RAST.CDS.271_mRNA and bin49.fa_assembly.RAST.CDS.271 | -
rxn00903_c0: L-Valine:2-oxoglutarate aminotransferase | 2-Oxoglutarate + L-Valine <-> L-Glutamate + 3-Methyl-2-oxobutanoate | cytosol | 2.6.1.6, 2.6.1.42 | bin49.fa_assembly.RAST.CDS.271_mRNA and bin49.fa_assembly.RAST.CDS.271 | -
rxn00806_c0: L-Leucine:2-oxoglutarate aminotransferase | 2-Oxoglutarate + L-Leucine <-> L-Glutamate + 4MOP | cytosol | 2.6.1.6, 2.6.1.67, 2.6.1.42 | bin49.fa_assembly.RAST.CDS.271_mRNA and bin49.fa_assembly.RAST.CDS.271 | -
rxn07432_c0: rxn07432 | TPP + H+ + 4MOP -> CO2 + 3-Methyl-1-hydroxybutyl-TPP | cytosol | 1.2.4.4 | bin49.fa_assembly.RAST.CDS.1690 and bin49.fa_assembly.RAST.CDS.1691_mRNA and bin49.fa_assembly.RAST.CDS.1691 and bin49.fa_assembly.RAST.CDS.1690_mRNA | -
rxn07433_c0: rxn07433 | Lipoamide + 3-Methyl-1-hydroxybutyl-TPP <-> TPP + S-(3-Methylbutanoyl)-dihydrolipoamide-E | cytosol | 1.2.4.4 | bin49.fa_assembly.RAST.CDS.1690 and bin49.fa_assembly.RAST.CDS.1691_mRNA and bin49.fa_assembly.RAST.CDS.1691 and bin49.fa_assembly.RAST.CDS.1690_mRNA | -
rxn07431_c0: rxn07431 | Lipoamide + 2-Methyl-1-hydroxypropyl-TPP <-> TPP + S-(2-Methylpropionyl)-dihydrolipoamide | cytosol | 1.2.4.4 | bin49.fa_assembly.RAST.CDS.1690 and bin49.fa_assembly.RAST.CDS.1691_mRNA and bin49.fa_assembly.RAST.CDS.1691 and bin49.fa_assembly.RAST.CDS.1690_mRNA | -
rxn07434_c0: rxn07434 | TPP + H+ + 3MOP -> CO2 + 2-Methyl-1-hydroxybutyl-TPP | cytosol | 1.2.4.4 | bin49.fa_assembly.RAST.CDS.1690 and bin49.fa_assembly.RAST.CDS.1691_mRNA and bin49.fa_assembly.RAST.CDS.1691 and bin49.fa_assembly.RAST.CDS.1690_mRNA | -
rxn07435_c0: rxn07435 | Lipoamide + 2-Methyl-1-hydroxybutyl-TPP <-> TPP + S-(2-Methylbutanoyl)-dihydrolipoamide-E | cytosol | 1.2.4.4 | bin49.fa_assembly.RAST.CDS.1690 and bin49.fa_assembly.RAST.CDS.1691_mRNA and bin49.fa_assembly.RAST.CDS.1691 and bin49.fa_assembly.RAST.CDS.1690_mRNA | -
rxn07430_c0: rxn07430 | TPP + H+ + 3-Methyl-2-oxobutanoate -> CO2 + 2-Methyl-1-hydroxypropyl-TPP | cytosol | 1.2.4.4 | bin49.fa_assembly.RAST.CDS.1690 and bin49.fa_assembly.RAST.CDS.1691_mRNA and bin49.fa_assembly.RAST.CDS.1691 and bin49.fa_assembly.RAST.CDS.1690_mRNA | -
rxn00602_c0: (R)-Methylmalonyl-CoA CoA-carbonylmutase | Succinyl-CoA -> L-methylmalonyl-CoA | cytosol | 5.4.99.2 | bin49.fa_assembly.RAST.CDS.961_mRNA and bin49.fa_assembly.RAST.CDS.2229_mRNA and bin49.fa_assembly.RAST.CDS.2229 and bin49.fa_assembly.RAST.CDS.961 | -
rxn00676_c0: acetyl-CoA:propanoyl-CoA 2-C-acetyltransferase | Acetyl-CoA + Propionyl-CoA <-> CoA + 2-Methylacetoacetyl-CoA | cytosol | 2.3.1.9, 2.3.1.16 | bin49.fa_assembly.RAST.CDS.699 | -